Pyrimidine metabolism in Homo sapiens
Subsystem of blankName (saracardoso/Metabolic_Models), a genome-scale metabolic model of Homo sapiens. It holds 73 reactions and 75 genes.

reaction | equation | compartment | EC | gene rule | PMID
MAR04030 | ADP + CTP <=> ATP + CDP | mitochondria | 2.7.4.6 | NME1-NME2 or NME3 or NME4 or NME5 or NME7 or NME6 or NME1 or NME2 | 132087
MAR04670 | ADP + dCTP => ATP + dCDP | cytosol | 2.7.4.6 | NME1-NME2 or NME3 or NME4 or NME5 or NME7 or NME6 or NME1 or NME2 | 11768308, 2546816, 2832402 Closed in the default model.
MAR04512 | ADP + dCDP <=> ATP + dCMP | cytosol | 2.7.4.14 | CMPK1 | 10462544, 11912132
MAR04510 | dCMP + H2O => deoxycytidine + Pi | cytosol | 3.1.3.5 | ACP3 or NT5C2 or NT5C1A or NT5C3A or NT5C or NT5E or NT5C3B or RBAK or NT5C1B or NT5M or NT5C1B-RDH14 | 11690631, 17405878, 6284244, 7999131 Closed in the default model.
MAR04513 | ATP + deoxycytidine => ADP + dCMP + H+ | cytosol | 2.7.1.74 | DCK | 12036920, 1657002, 213049, 8399394, 9342341, 9593124
MAR04514 | deoxycytidine + H2O => deoxyuridine + NH3 | cytosol | 3.5.4.14 | AICDA or CDA | - Closed in the default model.
MAR06623 | deoxyuridine + dGTP => dGDP + dUMP + H+ | cytosol | 2.7.1.21 | TK1 | 11812127 Closed in the default model.
MAR04642 | dUMP + H2O => deoxyuridine + Pi | cytosol | 3.1.3.- | NT5C or NT5M | - Closed in the default model.
MAR04644 | 5,10-methylene-THF + dUMP <=> dihydrofolate + dTMP | cytosol | 2.1.1.45 | TYMS | 15375535, 15992031, 34155, 3567221, 8621617
MAR04056 | dTMP + H2O => Pi + thymidine | cytosol | 3.1.3.5, 3.1.3.35 | ACP3 or NT5C2 or NT5C1A or NT5C3A or NT5C or NT5E or NT5C3B or RBAK or NT5C1B or NT5M or NT5C1B-RDH14 | 14235544, 15262124, 15990964 Closed in the default model.
MAR04485 | 2-deoxy-D-ribose-1-phosphate + thymine <=> Pi + thymidine | cytosol | 2.4.2.1, 2.4.2.4 | TYMP or PNP | 15262124, 15990964
MAR04637 | ADP + dTDP <=> ATP + dTMP | cytosol | 2.7.4.12, 2.7.4.9 | DTYMK | 8845311
MAR04675 | ATP + dUDP => ADP + dUTP | mitochondria | 2.7.4.6 | NME1-NME2 or NME3 or NME4 or NME5 or NME7 or NME6 or NME1 or NME2 | 132087 Closed in the default model.
MAR04643 | dUTP + H2O => dUMP + H+ + PPi | mitochondria | 3.6.1.23, 3.6.1.19 | ITPA or DUT | 8631816
MAR06621 | dUTP + H2O + oxidized thioredoxin <=> thioredoxin + UTP | mitochondria | 1.17.4.1 | (RRM2B and TXN2 and RRM1 and RRM2) or (RRM2B and TXN and RRM1 and RRM2) | 6997299, 8483833
MAR02490: Ribonucleoside-Diphosphate Reductase | thioredoxin + UTP => dUTP + H2O + oxidized thioredoxin | mitochondria | 1.17.4.1 | - | 6997299, 8483833 Closed in the default model.
MAR06615 | dADP + dTTP => dATP + dTDP | mitochondria | 2.7.4.6 | NME1-NME2 or NME3 or NME4 or NME5 or NME7 or NME6 or NME1 or NME2 | 3026468 Closed in the default model.
MAR06612 | dADP + dTDP <=> dATP + dTMP | mitochondria | 2.7.4.9 | DTYMK | 8024690
MAR04484 | dTMP + H2O => Pi + thymidine | mitochondria | 3.1.3.5, 3.1.3.35 | ACP3 or NT5C2 or NT5C1A or NT5C3A or NT5C or NT5E or NT5C3B or RBAK or NT5C1B or NT5M or NT5C1B-RDH14 | 14235544, 15262124, 15990964 Closed in the default model.
MAR08274: DTMP Kinase in Mitochondria | ATP + dTMP => ADP + dTDP | mitochondria | - | DTYMK | 17403938
MAR06616 | dADP + dTTP <=> dATP + dTDP | nucleus | 2.7.4.6 | NME1-NME2 or NME3 or NME4 or NME5 or NME7 or NME6 or NME1 or NME2 | 3026468
MAR03793 | 2-methyl-3-oxopropanoate + alanine <=> D-3-amino-isobutanoate + pyruvate | mitochondria | 2.6.1.40 | AGXT2 | 5773299
MAR03931 | H+ + NADPH + oxidized thioredoxin => NADP+ + thioredoxin | cytosol | 1.8.1.9 | TXNRD2 or TXNRD3 or TXNRD1 | 10462449, 11060283, 15110392
MAR04008 | ADP + UDP <=> ATP + UMP | cytosol | 2.7.4.14, 2.7.4.4 | CMPK1 | 10462544, 11912132, 132087, 7581800, 8867780
MAR03970 | H2O + UMP => Pi + uridine | cytosol | 3.1.3.5 | NT5C2 or NT5C1A or NT5C3A or NT5C or NT5E or NT5C3B or NT5C1B or NT5M or NT5C1B-RDH14 | - Closed in the default model.
MAR03969 | ITP + uridine => H+ + IDP + UMP | cytosol | 2.7.1.48 | UCK1 or UCK2 | - Closed in the default model.
MAR04579 | Pi + uridine <=> ribose-1-phosphate + uracil | cytosol | 2.4.2.3 | UPP2 or UPP1 | 8339277
MAR04343 | PRPP + uracil => PPi + UMP | cytosol | 2.4.2.9 | UPRT | -
MAR05299 | ATP + uridine => ADP + H+ + UMP | cytosol | 2.7.1.48 | UCK1 or UCK2 or UCKL1 | 11306702, 9923963 Closed in the default model.
MAR05352 | dUTP + uridine => dUDP + H+ + UMP | cytosol | 2.7.1.48 | UCK1 or UCK2 or UCKL1 | 11306702, 11494055, 64250, 9923963 Closed in the default model.
MAR04034 | 2 ATP + glutamine + H2O + HCO3- => 2 ADP + carbamoyl-phosphate + glutamate + 2 H+ + Pi | cytosol | 6.3.5.5 | CAD | 2472341, 29209, 8089153
MAR04050 | H+ + N-carbamoyl-L-aspartate + Pi <=> aspartate + carbamoyl-phosphate | cytosol | 2.1.3.2 | CAD | 13319326, 29209
MAR04036 | H+ + orotidine-5-phosphate => CO2 + UMP | cytosol | 4.1.1.23 | UMPS | 856170, 8631878, 9042911
MAR04059 | H2O + UDP => H+ + Pi + UMP | endoplasmic reticulum | 3.6.1.5, 3.6.1.6 | ENTPD2 or ENTPD1 or ENTPD3 or CANT1 or ENTPD5 or ENTPD8 or ENTPD4 or ENTPD6 | 10858452
MAR04060 | H2O + UDP => H+ + Pi + UMP | extracellular | 3.6.1.5, 3.6.1.6 | ENTPD2 or ENTPD1 or ENTPD3 or CANT1 or ENTPD5 or ENTPD8 or ENTPD4 or ENTPD6 | 10858452 Closed in the default model.
MAR04127 | H2O + UDP-glucose => glucose-1-phosphate + 2 H+ + UMP | cytosol | 3.6.1.8, 3.6.1.9, 3.6.1.45 | ENPP3 or NUDT14 or ENPP1 | 11579996, 11946484, 12429023, 12846830, 1315502, 2822037, 2848456, 3001038, 4403504, 7532398, 7860751, 8001561 Closed in the default model.
MAR04177 | CMP + H2O => cytidine + Pi | cytosol | 3.1.3.5 | ACP3 or NT5C2 or NT5C1A or NT5C3A or NT5C or NT5E or NT5C3B or RBAK or NT5C1B or NT5M or NT5C1B-RDH14 | 7479738 Closed in the default model.
MAR04182 | cytidine + GTP => CMP + GDP + H+ | cytosol | 2.7.1.- | FAM20B or FN3KRP or NOL9 or FN3K or FGGY | -
MAR04580 | cytidine + H2O => NH3 + uridine | cytosol | 3.5.4.5 | AICDA or CDA or APOBEC4 | 17066440, 17560270, 17640070, 17672864, 18306229 Closed in the default model.
MAR04676 | cytidine + dUTP => CMP + dUDP + H+ | cytosol | 2.7.1.48 | UCK1 or UCK2 or UCKL1 | 11306702, 9923963 Closed in the default model.
MAR04179 | CMP + H2O => cytidine + Pi | extracellular | 3.1.3.5 | ACP3 or NT5C2 or NT5C1A or NT5C3A or NT5C or NT5E or NT5C3B or RBAK or NT5C1B or NT5M or NT5C1B-RDH14 | 7479738 Closed in the default model.
MAR04192 | CTP + H2O => CDP + H+ + Pi | extracellular | 3.6.1.5 | ENTPD1 or ENTPD3 or ENTPD8 | 15652174, 16752921, 17095758
MAR04183 | CDP + H2O => CMP + H+ + Pi | extracellular | 3.6.1.5 | ENTPD1 or ENTPD3 or ENTPD8 | 15652174, 16752921, 17095758 Closed in the default model.
MAR04210 | H+ + PEP + UDP => pyruvate + UTP | cytosol | 2.7.1.40 | PKM or PKLR | 1009117, 7154942
MAR06627 | dTDP + H+ + PEP <=> dTTP + pyruvate | cytosol | 2.7.1.40 | PKM or PKLR | 8967971, 10585400
MAR06614 | dADP + dTTP => dATP + dTDP | cytosol | 2.7.4.6 | NME1-NME2 or NME3 or NME4 or NME5 or NME7 or NME6 or NME1 or NME2 | 3026468 Closed in the default model.
MAR04635 | ADP + dTTP => ATP + dTDP | cytosol | 2.7.4.6 | NME1-NME2 or NME3 or NME4 or NME5 or NME7 or NME6 or NME1 or NME2 | 132087 Closed in the default model.
MAR04006 | ADP + UTP => ATP + UDP | cytosol | 2.7.4.6 | NME1-NME2 or NME3 or NME4 or NME5 or NME7 or NME6 or NME1 or NME2 | 132087 Closed in the default model.
MAR04032 | ATP + NH3 + UTP => ADP + CTP + H+ + Pi | cytosol | 6.3.4.2 | CTPS2 or CTPS1 | 10064135, 7695960, 8365402, 932036
MAR04028 | ADP + CTP => ATP + CDP | cytosol | 2.7.4.6 | NME1-NME2 or NME3 or NME4 or NME5 or NME7 or NME6 or NME1 or NME2 | 132087 Closed in the default model.
MAR04194 | ATP + glutamine + H2O + UTP => ADP + CTP + glutamate + 2 H+ + Pi | cytosol | 6.3.4.2 | CTPS2 or CTPS1 | 16820675, 932036 Closed in the default model.
MAR04211 | H2O + UTP => H+ + PPi + UMP | extracellular | 3.6.1.19 | ITPA | 15652174, 16752921, 17095758
MAR04345 | 5,6-Dihydrouracil + NADP+ => H+ + NADPH + uracil | cytosol | 1.3.1.2 | DPYD | 15450176, 8429016 Closed in the default model.
MAR04346 | 5,6-Dihydrouracil + H2O => 3-ureidopropionate + H+ | cytosol | 3.5.2.2 | DPYSL2 or DPYSL3 or DPYS | 2827580 Closed in the default model.
MAR04470 | H+ + NADH + thymine => dihydrothymine + NAD+ | cytosol | 1.3.1.2 | DPYD | 1260500, 8615641 Closed in the default model.
MAR04736 | dihydrothymine + H2O => 3-ureidoisobutyrate + H+ | cytosol | 3.5.2.2 | DPYS | 17065093 Closed in the default model.
MAR04819 | 3-ureidoisobutyrate + H+ + H2O => CO2 + D-3-amino-isobutanoate + NH3 | cytosol | 3.5.1.6 | UPB1 | 10542323, 3678231 Closed in the default model.
MAR00096: Beta-Ureidopropionase (D-3-Amino-Isobutanoate Forming) | 3-ureidoisobutyrate + 2 H+ + H2O => CO2 + D-3-amino-isobutanoate + NH4+ | cytosol | 3.5.1.6 | UPB1 | 11508704, 5773299 Closed in the default model.
MAR04471 | H+ + NADH + thymine => dihydrothymine + NAD+ | mitochondria | 1.3.1.2 | DPYD | 1260500, 8615641 Closed in the default model.
MAR04472 | H+ + NADPH + thymine => dihydrothymine + NADP+ | cytosol | 1.3.1.2 | DPYD | 15450176 Closed in the default model.
MAR04577 | orotidine-5-phosphate + PPi <=> orotate + PRPP | cytosol | 2.4.2.10 | UMPS | 6338005
MAR04575 | (S)-dihydroorotate [cytosol] + ubiquinone [mitochondria] <=> orotate [cytosol] + ubiquinol [mitochondria] | several | 1.3.5.2, 1.3.1.14 | DHODH | 184741, 199900, 216313, 2540819, 3733756, 6186531, 7196415, 8925840, 9179295
MAR04608 | (S)-dihydroorotate + H2O <=> H+ + N-carbamoyl-L-aspartate | cytosol | 3.5.2.3 | CAD | 2903106, 4831620
MAR04672 | dCTP + H2O => dUTP + NH3 | cytosol | 3.5.4.13 | - | - Closed in the default model.
MAR04673 | ADP + dUTP => ATP + dUDP | cytosol | 2.7.4.6 | NME1-NME2 or NME3 or NME4 or NME5 or NME7 or NME6 or NME1 or NME2 | 132087 Closed in the default model.
MAR11398: DUTP Diphosphatase | dUTP + H2O => dUMP + H+ + PPi | cytosol | - | - | - Closed in the default model.
MAR06622 | thioredoxin + UTP => dUTP + H2O + oxidized thioredoxin | nucleus | 1.17.4.1 | (RRM2B and TXN2 and RRM1 and RRM2) or (RRM2B and TXN and RRM1 and RRM2) | 6997299, 8483833
MAR06624 | deoxyuridine + dGTP => dGDP + dUMP + H+ | mitochondria | 2.7.1.21 | TK2 | 11812127
MAR08072 | 2-deoxy-D-ribose-1-phosphate + H2O => deoxyribose + Pi | cytosol | - | - | - Closed in the default model.
MAR08637 | cytosine + H2O => NH3 + uracil | cytosol | - | - | -
MAR02120: 2-Deoxyguanosine 5-Triphosphate Pyrophosphohydrolase | H2O + dGTP <=> H+ + PPi + dGMP | extracellular | 3.6.1.19 | ITPA | 15652174, 16752921, 17095758
MAR02125: DTTP Nucleotidohydrolase | H2O + dTTP => H+ + Pi + dTDP | extracellular | 3.6.1.39 | ENTPD1 or ENTPD3 or ENTPD8 | 1320895, 6097526, 6297538 Closed in the default model.
MAR02124: DTDP Diphosphohydrolase | H2O + dTDP => H+ + Pi + dTMP | extracellular | 3.6.1.5 | ENTPD1 or ENTPD3 or ENTPD8 | 15652174, 16752921, 17095758 Closed in the default model.